One subsystem of Gut microbiome atlas model msp_0785, a genome-scale metabolic model of Collinsella tanakaei (metagenomic species pangenome msp_0785): 9 reactions.
The model file names no subsystems; reactions are grouped by the subsystem or pathway that their identifiers have in BiGG, VMH, KEGG or MetaCyc, so a group may be only a fragment of its pathway.

1. 1-(5-Phospho-D-ribosyl)-ATP:pyrophosphate phosphoribosyl-transferase, EC 2.4.2.17
   ATP + PRPP → PPi + Phosphoribosyl-ATP  (cytosol)

2. Phosphoribosyl-ATP pyrophosphohydrolase, EC 3.6.1.31
   H2O + Phosphoribosyl-ATP → PPi + Phosphoribosyl-AMP  (cytosol)

3. 1-(5-phospho-D-ribosyl)-AMP 1,6-hydrolase, EC 3.5.4.19
   H2O + Phosphoribosyl-AMP ⇌ phosphoribosylformiminoaicar-phosphate  (cytosol)

4. N-(5'-Phospho-D-ribosylformimino)-5-amino-1-, EC 5.3.1.16
   phosphoribosylformiminoaicar-phosphate ⇌ phosphoribulosylformimino-AICAR-phosphate  (cytosol)

5. Imidazole-glycerol-3-phosphate synthase, EC 2.4.2.-, 4.1.3.-, 4.3.2.10
   L-Glutamine + phosphoribulosylformimino-AICAR-phosphate → L-Glutamate + H+ + D-erythro-imidazol-glycerol-phosphate + AICAR  (cytosol)

6. 5-Amino-2-oxopentanoate:2-oxoglutarate aminotransferase, EC 2.6.1.9
   2-Oxoglutarate + L-histidinol-phosphate ⇌ L-Glutamate + imidazole acetol-phosphate  (cytosol)

7. D-erythro-1-(Imidazol-4-yl)glycerol 3-phosphate hydro-lyase, EC 4.2.1.19
   D-erythro-imidazol-glycerol-phosphate → H2O + imidazole acetol-phosphate  (cytosol)

8. 4-imidazolone-5-propanoate amidohydrolase, EC 3.5.2.7
   H2O + 4-Imidazolone-5-propanoate → N-Formimino-L-glutamate  (cytosol)

9. L-Histidinol-phosphate phosphohydrolase, EC 3.1.3.15
   H2O + L-histidinol-phosphate → Phosphate + H+ + L-Histidinol  (cytosol)

Subsystem: Histidine metabolism